# Chlorocyclohexane and chlorobenzene degradation - Halomonas sp. A3H3
KEGG pathway haah00361
Organism: Halomonas sp. A3H3 (Prokaryotes > Bacteria > other Gammaproteobacteria > Halomonas)
Projected from a reference pathway through KEGG orthologs, so not all of it need apply to this organism.
Only part of this genome's gene assignments is listed here.
Class: Metabolism > Xenobiotics biodegradation and metabolism

[Reactions]
  Chloroacetic acid => Glycolate. Chloroacetic acid + H2O <=> Glycolate + Hydrochloric acid (R05287, EC 3.8.1.3). Catalysed by haloacetate dehalogenase: dehH (HALA3H3_660018).
  3-Chloro-cis,cis-muconate => Protoanemonin. 3-Chloro-cis,cis-muconate <=> Protoanemonin + Hydrochloric acid + CO2 (R05390, EC 5.5.1.1). Catalysed by muconate cycloisomerase: catB (HALA3H3_380007).
